Path2Models BMID000000141767: Phenylalanine metabolism
Organism: Thermosipho melanesiensis (strain BI429 / DSM 12029)
6 reactions and 6 genes.
The model assigns no subsystems; reactions are grouped by the KEGG pathway of their KEGG reaction, so a group may be only a fragment of its pathway. Arrows are two-way because the pipeline did not curate directions.

1. L-Phenylalanine:2-oxoglutarate aminotransferase (MNXR32168_i), EC 2.6.1.1, 2.6.1.24, 2.6.1.42, 2.6.1.5, 2.6.1.57, 2.6.1.58, 2.6.1.60, 2.6.1.7, 2.6.1.9
   2-oxoglutarate + L-phenylalanine <=> keto-phenylpyruvate + L-glutamate  (intracellular)
   Genes: Tmel_0860 or Tmel_0376 or Tmel_1242 or MetaCyc_GHM1_1295_MONOMER

2. L-phenylalanine:NAD+ oxidoreductase (deaminating) (MNXR7121_i), EC 1.4.1.20, 1.4.1.9
   H2O + NAD(+) + L-phenylalanine <=> H(+) + NADH(2-) + NH4(+) + keto-phenylpyruvate  (intracellular)
   Genes: Tmel_0376 or Tmel_0860 or Tmel_1242

3. acetaldehyde:NAD+ oxidoreductase (CoA-acetylating) (MNXR353_i), EC 1.2.1.10
   H(+) + NADH(2-) + acetyl-CoA(4-) <=> CoA + acetaldehyde + NAD(+)  (intracellular)
   Genes: MetaCyc_GHM1_1892_MONOMER

4. Phenylethylalcohol:NAD+ oxidoreductase (MNXR15084_i), EC 1.1.1.1, 1.1.1.90
   H(+) + NADH(2-) + phenylacetaldehyde <=> 2-phenylethanol + NAD(+)  (intracellular)
   Genes: MetaCyc_GHM1_1403_MONOMER

5. L-Phenylalanine:oxygen oxidoreductase (deaminating) (MNXR10200_i), EC 1.4.3.2
   H2O + dioxygen + L-phenylalanine <=> NH4(+) + keto-phenylpyruvate + hydrogen peroxide  (intracellular)
   Genes: Tmel_0376 or Tmel_0860 or Tmel_1242

6. L-phenylalanine:pyruvate aminotransferase (MNXR8072_i), EC 2.6.1.58
   pyruvate + L-phenylalanine <=> keto-phenylpyruvate + L-alanine zwitterion  (intracellular)
   Genes: Tmel_0376 or Tmel_0860 or Tmel_1242